Methylglyoxal Degradation II (SMP0530791)

Organism: Helicobacter pylori Shi470
Category: Metabolite Pathway / Metabolic
Propagated by homology from SMP0002096

Summary:
The most common pathway for methylglyoxal detoxification is the glyoxalase system, which is composed of two enzymes that together convert methylglyoxal to (R)-lactate in the presence of glutathione. However, in E. coli, a single enzyme, glyoxalase III, catalyzes this conversion in a single step without involvement of glutathione. Activity of glyoxalase III increases at the transition to stationary phase and expression is dependent on RpoS, suggesting that this pathway may be important during stationary phase. (EcoCyc)